One subsystem of Kluyvera_ascorbata_ATCC_33433 (opencobra/cobratoolbox), a genome-scale metabolic model of Kluyvera ascorbata ATCC 33433: 118 reactions and 14 genes.

1. enoyl-[acyl-carrier-protein] reductase (NADH) (n-C10:0), EC 2.3.1.-
   H+ + NADH + trans-Dec-2-enoyl-[acyl-carrier protein] -> NAD+ + Decanoyl-ACP (n-C10:0ACP)  (cytosol)
   Genes: g.241367.CDS.3130

2. 3-oxoacyl-[acyl-carrier-protein] synthase (n-C12:0), EC 2.3.1.86
   H+ + Malonyl-[acyl-carrier protein] + Decanoyl-ACP (n-C10:0ACP) -> acyl carrier protein + CO2 + 3-Oxododecanoyl-[acyl-carrier protein]  (cytosol)
   Genes: (g.241367.CDS.2827 and g.241367.CDS.2091) or g.241367.CDS.2618

3. 3-oxoacyl-[acyl-carrier-protein] reductase (n-C12:0), EC 1.1.1.100, 2.3.1.-, 2.3.1.85
   H+ + NADPH + 3-Oxododecanoyl-[acyl-carrier protein] <-> NADP+ + (R)-3-Hydroxydodecanoyl-[acyl-carrier protein]  (cytosol)
   Genes: g.241367.CDS.2684 or g.241367.CDS.2874 or g.241367.CDS.1631 or g.241367.CDS.2176 or g.241367.CDS.3322 or g.241367.CDS.1014 or g.241367.CDS.977

4. acyl-[acyl-carrier-protein] synthetase  (n-C12:0), EC 6.2.1.
   acyl carrier protein + ATP + laurate -> Dodecanoyl-ACP (n-C12:0ACP) + AMP + Diphosphate  (cytosol)

5. 3-oxoacyl-[acyl-carrier-protein] synthase (n-C14:0), EC 2.3.1.86
   H+ + Malonyl-[acyl-carrier protein] + Dodecanoyl-ACP (n-C12:0ACP) -> acyl carrier protein + CO2 + 3-Oxotetradecanoyl-[acyl-carrier protein]  (cytosol)
   Genes: (g.241367.CDS.2091 and g.241367.CDS.2827) or g.241367.CDS.2618

6. 3-oxoacyl-[acyl-carrier-protein] reductase (n-C14:0), EC 1.1.1.100, 2.3.1.-, 2.3.1.85
   H+ + NADPH + 3-Oxotetradecanoyl-[acyl-carrier protein] <-> NADP+ + (R)-3-Hydroxytetradecanoyl-[acyl-carrier protein]  (cytosol)
   Genes: g.241367.CDS.3322 or g.241367.CDS.1014 or g.241367.CDS.977 or g.241367.CDS.2684 or g.241367.CDS.1631 or g.241367.CDS.2874 or g.241367.CDS.2176

7. Fatty-acyl-ACP synthase (n-C14:0ACP), reversed
   H2O + 2 NADP+ + acyl carrier protein + CO2 + Myristoyl-ACP (n-C14:0ACP) -> 3 H+ + 2 NADPH + Malonyl-[acyl-carrier protein] + Dodecanoyl-ACP (n-C12:0ACP)  (cytosol)
   Genes: unknown gene

8. 3-oxoacyl-[acyl-carrier-protein] synthase (n-C10:0), EC 2.3.1.86
   H+ + Malonyl-[acyl-carrier protein] + Octanoyl-ACP (n-C8:0ACP) -> acyl carrier protein + CO2 + 3-Oxodecanoyl-[acyl-carrier protein]  (cytosol)
   Genes: (g.241367.CDS.2091 and g.241367.CDS.2827) or g.241367.CDS.2618

9. 3-oxoacyl-[acyl-carrier-protein] reductase (n-C10:0), EC 1.1.1.100, 2.3.1.-, 2.3.1.85
   H+ + NADPH + 3-Oxodecanoyl-[acyl-carrier protein] <-> NADP+ + (R)-3-Hydroxydecanoyl-[acyl-carrier protein]  (cytosol)
   Genes: g.241367.CDS.3322 or g.241367.CDS.1014 or g.241367.CDS.977 or g.241367.CDS.2684 or g.241367.CDS.1631 or g.241367.CDS.2874 or g.241367.CDS.2176

10. 10-methyl-undecanoyl-ACPmalonyl-[acyl-carrier-protein] C-acyltransferase (decarboxylating)
   H+ + Malonyl-[acyl-carrier protein] + 10-methyl-undecanoyl-ACP -> acyl carrier protein + CO2 + 12-methyl-3-oxo-tridecanoyl-ACP  (cytosol)
   Genes: g.241367.CDS.2091 and g.241367.CDS.2827

11. 12-methyl-3-oxo-tridecanoyl-ACPNADP+ oxidoreductase
   H+ + NADPH + 12-methyl-3-oxo-tridecanoyl-ACP <-> NADP+ + 12-methyl-3-hydroxy-tridecanoyl-ACP  (cytosol)
   Genes: g.241367.CDS.3322 or g.241367.CDS.1014 or g.241367.CDS.977 or g.241367.CDS.2684 or g.241367.CDS.2874 or g.241367.CDS.1631 or g.241367.CDS.2176

12. 10-methyl-dodecanoyl-ACPmalonyl-[acyl-carrier-protein] C-acyltransferase (decarboxylating)
   H+ + Malonyl-[acyl-carrier protein] + 10-methyl-dodecanoyl-ACP -> acyl carrier protein + CO2 + 12-methyl-3-oxo-tetra-decanoyl-ACP  (cytosol)
   Genes: g.241367.CDS.2091 and g.241367.CDS.2827

13. 12-methyl-3-oxo-tetra-decanoyl-ACPNADP+ oxidoreductase
   H+ + NADPH + 12-methyl-3-oxo-tetra-decanoyl-ACP <-> NADP+ + 12-methyl-3-hydroxy-tetra-decanoyl-ACP  (cytosol)
   Genes: g.241367.CDS.2684 or g.241367.CDS.2874 or g.241367.CDS.1631 or g.241367.CDS.2176 or g.241367.CDS.3322 or g.241367.CDS.1014 or g.241367.CDS.977

14. 12-methyl-3-hydroxy-tetra-decanoyl-ACP hydro-lyase
   12-methyl-3-hydroxy-tetra-decanoyl-ACP -> H2O + 12-methyl-trans-tetra-dec-2-enoyl-ACP  (cytosol)
   Genes: unknown gene

15. 12-methyl-trans-tetra-dec-2-enoyl-ACPNAD+ oxidoreductase (A-specific)
   H+ + NADH + 12-methyl-trans-tetra-dec-2-enoyl-ACP -> NAD+ + 12-methyl-tetra-decanoyl-ACP  (cytosol)
   Genes: g.241367.CDS.3130

16. 12-methyl-tetra-decanoyl-ACPmalonyl-[acyl-carrier-protein] C-acyltransferase (decarboxylating)
   H+ + Malonyl-[acyl-carrier protein] + 12-methyl-tetra-decanoyl-ACP -> acyl carrier protein + CO2 + 14-methyl-3-oxo-hexa-decanoyl-ACP  (cytosol)
   Genes: g.241367.CDS.2091 and g.241367.CDS.2827

17. 14-methyl-3-oxo-hexa-decanoyl-ACPNADP+ oxidoreductase
   H+ + NADPH + 14-methyl-3-oxo-hexa-decanoyl-ACP <-> NADP+ + 14-methyl-3-hydroxy-hexa-decanoyl-ACP  (cytosol)
   Genes: g.241367.CDS.2684 or g.241367.CDS.2176 or g.241367.CDS.1631 or g.241367.CDS.2874 or g.241367.CDS.1014 or g.241367.CDS.3322 or g.241367.CDS.977

18. 14-methyl-3-hydroxy-hexa-decanoyl-ACP hydro-lyase
   14-methyl-3-hydroxy-hexa-decanoyl-ACP -> H2O + 14-methyl-trans-hexa-dec-2-enoyl-ACP  (cytosol)
   Genes: unknown gene

19. 14-methyl-trans-hexa-dec-2-enoyl-ACPNAD+ oxidoreductase (A-specific)
   H+ + NADH + 14-methyl-trans-hexa-dec-2-enoyl-ACP -> NAD+ + 14-methyl-hexa-decanoyl-ACP  (cytosol)
   Genes: g.241367.CDS.3130

20. 11-methyl-dodecanoyl-ACPmalonyl-[acyl-carrier-protein] C-acyltransferase (decarboxylating)
   H+ + Malonyl-[acyl-carrier protein] + 11-methyl-dodecanoyl-ACP -> acyl carrier protein + CO2 + 13-methyl-3-oxo-tetra-decanoyl-ACP  (cytosol)
   Genes: g.241367.CDS.2827 and g.241367.CDS.2091

21. 13-methyl-3-oxo-tetra-decanoyl-ACPNADP+ oxidoreductase
   H+ + NADPH + 13-methyl-3-oxo-tetra-decanoyl-ACP <-> NADP+ + 13-methyl-3-hydroxy-tetra-decanoyl-ACP  (cytosol)
   Genes: g.241367.CDS.2684 or g.241367.CDS.1631 or g.241367.CDS.2874 or g.241367.CDS.2176 or g.241367.CDS.3322 or g.241367.CDS.1014 or g.241367.CDS.977

22. 13-methyl-3-hydroxy-tetra-decanoyl-ACP hydro-lyase
   13-methyl-3-hydroxy-tetra-decanoyl-ACP -> H2O + 13-methyl-trans-tetra-dec-2-enoyl-ACP  (cytosol)
   Genes: unknown gene

23. 13-methyl-trans-tetra-dec-2-enoyl-ACPNAD+ oxidoreductase (A-specific)
   H+ + NADH + 13-methyl-trans-tetra-dec-2-enoyl-ACP -> NAD+ + 13-methyl-tetra-decanoyl-ACP  (cytosol)
   Genes: g.241367.CDS.3130

24. 13-methyl-tetra-decanoyl-ACPmalonyl-[acyl-carrier-protein] C-acyltransferase (decarboxylating)
   H+ + Malonyl-[acyl-carrier protein] + 13-methyl-tetra-decanoyl-ACP -> acyl carrier protein + CO2 + 15-methyl-3-oxo-hexa-decanoyl-ACP  (cytosol)
   Genes: g.241367.CDS.2091 and g.241367.CDS.2827

25. 15-methyl-3-oxo-hexa-decanoyl-ACPNADP+ oxidoreductase
   H+ + NADPH + 15-methyl-3-oxo-hexa-decanoyl-ACP <-> NADP+ + 15-methyl-3-hydroxy-hexa-decanoyl-ACP  (cytosol)
   Genes: g.241367.CDS.1014 or g.241367.CDS.3322 or g.241367.CDS.977 or g.241367.CDS.2684 or g.241367.CDS.2176 or g.241367.CDS.1631 or g.241367.CDS.2874

26. 15-methyl-3-hydroxy-hexa-decanoyl-ACP hydro-lyase
   15-methyl-3-hydroxy-hexa-decanoyl-ACP -> H2O + 15-methyl-trans-hexa-dec-2-enoyl-ACP  (cytosol)
   Genes: unknown gene

27. 15-methyl-trans-hexa-dec-2-enoyl-ACPNAD+ oxidoreductase (A-specific)
   H+ + NADH + 15-methyl-trans-hexa-dec-2-enoyl-ACP -> NAD+ + 15-methyl-hexa-decanoyl-ACP  (cytosol)
   Genes: g.241367.CDS.3130

28. 3-oxoacyl-[acyl-carrier-protein] synthase (n-C12:1), EC 2.3.1.41
   H+ + Malonyl-[acyl-carrier protein] + cis-dec-3-enoyl-[acyl-carrier protein] (n-C10:1) -> acyl carrier protein + CO2 + 3-oxo-cis-dodec-5-enoyl-[acyl-carrier protein]  (cytosol)

29. 12-methyl-tridecanoyl-ACPmalonyl-[acyl-carrier-protein] C-acyltransferase (decarboxylating)
   H+ + Malonyl-[acyl-carrier protein] + 12-methyl-tridecanoyl-ACP -> acyl carrier protein + CO2 + 14-methyl-3-oxo-pentadecanoyl-ACP  (cytosol)
   Genes: g.241367.CDS.2091 and g.241367.CDS.2827

30. 14-methyl-3-oxo-pentadecanoyl-ACPNADP+ oxidoreductase
   H+ + NADPH + 14-methyl-3-oxo-pentadecanoyl-ACP <-> NADP+ + 14-methyl-3-hydroxy-pentadecanoyl-ACP  (cytosol)
   Genes: g.241367.CDS.1631 or g.241367.CDS.2874 or g.241367.CDS.2176 or g.241367.CDS.2684 or g.241367.CDS.977 or g.241367.CDS.3322 or g.241367.CDS.1014

31. 3-oxoacyl-[acyl-carrier-protein] synthase (n-C14:1), EC 2.3.1.41
   H+ + Malonyl-[acyl-carrier protein] + cis-dodec-5-enoyl-[acyl-carrier protein] (n-C12:1) -> acyl carrier protein + CO2 + 3-oxo-cis-myristol-7-eoyl-[acyl-carrier protein]  (cytosol)

32. 3-oxoacyl-[acyl-carrier-protein] synthase (n-C16:0), EC 2.3.1.86
   H+ + Malonyl-[acyl-carrier protein] + Myristoyl-ACP (n-C14:0ACP) -> acyl carrier protein + CO2 + 3-Oxohexadecanoyl-[acyl-carrier protein]  (cytosol)
   Genes: (g.241367.CDS.2091 and g.241367.CDS.2827) or g.241367.CDS.2618

33. 3-oxoacyl-[acyl-carrier-protein] reductase (n-C16:0), EC 1.1.1.100, 2.3.1.-, 2.3.1.85
   H+ + NADPH + 3-Oxohexadecanoyl-[acyl-carrier protein] <-> NADP+ + R-3-hydroxypalmitoyl-[acyl-carrier protein]  (cytosol)
   Genes: g.241367.CDS.977 or g.241367.CDS.1014 or g.241367.CDS.3322 or g.241367.CDS.2176 or g.241367.CDS.1631 or g.241367.CDS.2874 or g.241367.CDS.2684

34. 3-oxoacyl-[acyl-carrier-protein] synthase (n-C16:1), EC 2.3.1.41
   H+ + Malonyl-[acyl-carrier protein] + cis-tetradec-7-enoyl-[acyl-carrier protein] (n-C14:1) -> acyl carrier protein + CO2 + 3-oxo-cis-palm-9-eoyl-[acyl-carrier protein]  (cytosol)

35. 3-oxoacyl-[acyl-carrier-protein] synthase (n-C18:0), EC 2.3.1.41
   H+ + Malonyl-[acyl-carrier protein] + Palmitoyl-ACP (n-C16:0ACP) -> acyl carrier protein + CO2 + 3-Oxooctadecanoyl-[acyl-carrier protein]  (cytosol)
   Genes: g.241367.CDS.2827 and g.241367.CDS.2091

36. 3-oxoacyl-[acyl-carrier-protein] reductase (n-C18:0), EC 1.1.1.100
   H+ + NADPH + 3-Oxooctadecanoyl-[acyl-carrier protein] <-> NADP+ + (R)-3-Hydroxyoctadecanoyl-[acyl-carrier protein]  (cytosol)
   Genes: g.241367.CDS.2684 or g.241367.CDS.1631 or g.241367.CDS.2874 or g.241367.CDS.2176 or g.241367.CDS.3322 or g.241367.CDS.1014 or g.241367.CDS.977

37. 3-oxoacyl-[acyl-carrier-protein] synthase (n-C18:1), EC 2.3.1.179
   H+ + Malonyl-[acyl-carrier protein] + cis-hexadec-9-enoyl-[acyl-carrier protein] (n-C16:1) -> acyl carrier protein + CO2 + 3-oxo-cis-vacc-11-enoyl-[acyl-carrier protein]  (cytosol)

38. 2-methylpropionyl-ACPmalonyl-[acyl-carrier-protein] C-acyltransferase (decarboxylating)
   H+ + Malonyl-[acyl-carrier protein] + 2-methylpropionyl-ACP,isobutyryl-ACP -> acyl carrier protein + CO2 + 4-methyl-3-oxo-pentanoyl-ACP  (cytosol)
   Genes: g.241367.CDS.2091 and g.241367.CDS.2827

39. 4-methyl-3-oxo-pentanoyl-ACPNADP+ oxidoreductase
   H+ + NADPH + 4-methyl-3-oxo-pentanoyl-ACP <-> NADP+ + 4-methyl-3-hydroxy-pentanoyl-ACP  (cytosol)
   Genes: g.241367.CDS.977 or g.241367.CDS.3322 or g.241367.CDS.1014 or g.241367.CDS.2874 or g.241367.CDS.1631 or g.241367.CDS.2176 or g.241367.CDS.2684

40. 3-methylbutanoyl-ACPmalonyl-[acyl-carrier-protein] C-acyltransferase (decarboxylating)
   H+ + Malonyl-[acyl-carrier protein] + 3-methylbutanoyl-ACP,isovaleryl-ACP -> acyl carrier protein + CO2 + 5-methyl-3-oxo-hexanoyl-ACP  (cytosol)
   Genes: g.241367.CDS.2827 and g.241367.CDS.2091

41. 5-methyl-3-oxo-hexanoyl-ACPNADP+ oxidoreductase
   H+ + NADPH + 5-methyl-3-oxo-hexanoyl-ACP <-> NADP+ + 5-methyl-3-hydroxy-hexanoyl-ACP  (cytosol)
   Genes: g.241367.CDS.977 or g.241367.CDS.3322 or g.241367.CDS.1014 or g.241367.CDS.1631 or g.241367.CDS.2874 or g.241367.CDS.2176 or g.241367.CDS.2684

42. 5-methyl-3-hydroxy-hexanoyl-ACP hydro-lyase
   5-methyl-3-hydroxy-hexanoyl-ACP -> H2O + 5-methyl-trans-hex-2-enoyl-ACP  (cytosol)
   Genes: unknown gene

43. 5-methyl-trans-hex-2-enoyl-ACPNAD+ oxidoreductase (A-specific)
   H+ + NADH + 5-methyl-trans-hex-2-enoyl-ACP -> NAD+ + 5-methyl-hexanoyl-ACP  (cytosol)
   Genes: g.241367.CDS.3130

44. 5-methyl-hexanoyl-ACPmalonyl-[acyl-carrier-protein] C-acyltransferase (decarboxylating)
   H+ + Malonyl-[acyl-carrier protein] + 5-methyl-hexanoyl-ACP -> acyl carrier protein + CO2 + 7-methyl-3-oxo-octanoyl-ACP  (cytosol)
   Genes: g.241367.CDS.2827 and g.241367.CDS.2091

45. 7-methyl-3-oxo-octanoyl-ACPNADP+ oxidoreductase
   H+ + NADPH + 7-methyl-3-oxo-octanoyl-ACP <-> NADP+ + 7-methyl-3-hydroxy-octanoyl-ACP  (cytosol)
   Genes: g.241367.CDS.1014 or g.241367.CDS.3322 or g.241367.CDS.977 or g.241367.CDS.2684 or g.241367.CDS.2176 or g.241367.CDS.2874 or g.241367.CDS.1631

46. 7-methyl-3-hydroxy-octanoyl-ACP hydro-lyase
   7-methyl-3-hydroxy-octanoyl-ACP -> H2O + 7-methyl-trans-oct-2-enoyl-ACP  (cytosol)
   Genes: unknown gene

47. 7-methyl-trans-oct-2-enoyl-ACPNAD+ oxidoreductase (A-specific)
   H+ + NADH + 7-methyl-trans-oct-2-enoyl-ACP -> NAD+ + 7-methyl-octanoyl-ACP  (cytosol)
   Genes: g.241367.CDS.3130

48. 7-methyl-octanoyl-ACPmalonyl-[acyl-carrier-protein] C-acyltransferase (decarboxylating)
   H+ + Malonyl-[acyl-carrier protein] + 7-methyl-octanoyl-ACP -> acyl carrier protein + CO2 + 9-methyl-3-oxo-decanoyl-ACP  (cytosol)
   Genes: g.241367.CDS.2827 and g.241367.CDS.2091

49. 9-methyl-3-oxo-decanoyl-ACPNADP+ oxidoreductase
   H+ + NADPH + 9-methyl-3-oxo-decanoyl-ACP <-> NADP+ + 9-methyl-3-hydroxy-decanoyl-ACP  (cytosol)
   Genes: g.241367.CDS.977 or g.241367.CDS.3322 or g.241367.CDS.1014 or g.241367.CDS.2874 or g.241367.CDS.1631 or g.241367.CDS.2176 or g.241367.CDS.2684

50. 9-methyl-3-hydroxy-decanoyl-ACP hydro-lyase
   9-methyl-3-hydroxy-decanoyl-ACP -> H2O + 9-methyl-trans-dec-2-enoyl-ACP  (cytosol)
   Genes: unknown gene

51. 9-methyl-trans-dec-2-enoyl-ACPNAD+ oxidoreductase (A-specific)
   H+ + NADH + 9-methyl-trans-dec-2-enoyl-ACP -> NAD+ + 9-methyl-decanoyl-ACP  (cytosol)
   Genes: g.241367.CDS.3130

52. 9-methyl-decanoyl-ACPmalonyl-[acyl-carrier-protein] C-acyltransferase (decarboxylating)
   H+ + Malonyl-[acyl-carrier protein] + 9-methyl-decanoyl-ACP -> acyl carrier protein + CO2 + 11-methyl-3-oxo-dodecanoyl-ACP  (cytosol)
   Genes: g.241367.CDS.2091 and g.241367.CDS.2827

53. 11-methyl-3-oxo-dodecanoyl-ACPNADP+ oxidoreductase
   H+ + NADPH + 11-methyl-3-oxo-dodecanoyl-ACP <-> NADP+ + 11-methyl-3-hydroxy-dodecanoyl-ACP  (cytosol)
   Genes: g.241367.CDS.1014 or g.241367.CDS.3322 or g.241367.CDS.977 or g.241367.CDS.2684 or g.241367.CDS.2176 or g.241367.CDS.2874 or g.241367.CDS.1631

54. 11-methyl-3-hydroxy-dodecanoyl-ACP hydro-lyase
   11-methyl-3-hydroxy-dodecanoyl-ACP -> H2O + 11-methyl-trans-dodec-2-enoyl-ACP  (cytosol)
   Genes: unknown gene

55. 11-methyl-trans-dodec-2-enoyl-ACPNAD+ oxidoreductase (A-specific)
   H+ + NADH + 11-methyl-trans-dodec-2-enoyl-ACP -> NAD+ + 11-methyl-dodecanoyl-ACP  (cytosol)
   Genes: g.241367.CDS.3130

56. 4-methyl-3-oxo-hexanoyl-ACPmalonyl-[acyl-carrier-protein] C-acyltransferase (decarboxylating)
   H+ + 2-methylbutanoyl-ACP,2-methylbutyryl-ACP + Malonyl-[acyl-carrier protein] -> acyl carrier protein + CO2 + 4-methyl-3-oxo-hexanoyl-ACP  (cytosol)
   Genes: g.241367.CDS.2091 and g.241367.CDS.2827

57. 4-methyl-3-oxo-hexanoyl-ACPNADP+ oxidoreductase
   H+ + NADPH + 4-methyl-3-oxo-hexanoyl-ACP <-> NADP+ + 4-methyl-3-hydroxy-hexanoyl-ACP  (cytosol)
   Genes: g.241367.CDS.2684 or g.241367.CDS.2874 or g.241367.CDS.1631 or g.241367.CDS.2176 or g.241367.CDS.3322 or g.241367.CDS.1014 or g.241367.CDS.977

58. 4-methyl-3-hydroxy-hexanoyl-ACP hydro-lyase
   4-methyl-3-hydroxy-hexanoyl-ACP -> H2O + 4-methyl-trans-hex-2-enoyl-ACP  (cytosol)
   Genes: unknown gene

59. 4-methyl-trans-hex-2-enoyl-ACPNAD+ oxidoreductase (A-specific)
   H+ + NADH + 4-methyl-trans-hex-2-enoyl-ACP -> NAD+ + 4-methyl-hexanoyl-ACP  (cytosol)
   Genes: g.241367.CDS.3130

60. 4-methyl-hexanoyl-ACPmalonyl-[acyl-carrier-protein] C-acyltransferase (decarboxylating)
   H+ + Malonyl-[acyl-carrier protein] + 4-methyl-hexanoyl-ACP -> acyl carrier protein + CO2 + 6-methyl-3-oxo-octanoyl-ACP  (cytosol)
   Genes: g.241367.CDS.2091 and g.241367.CDS.2827

61. 6-methyl-3-oxo-octanoyl-ACPNADP+ oxidoreductase
   H+ + NADPH + 6-methyl-3-oxo-octanoyl-ACP <-> NADP+ + 6-methyl-3-hydroxy-octanoyl-ACP  (cytosol)
   Genes: g.241367.CDS.977 or g.241367.CDS.1014 or g.241367.CDS.3322 or g.241367.CDS.2176 or g.241367.CDS.1631 or g.241367.CDS.2874 or g.241367.CDS.2684

62. 6-methyl-3-hydroxy-octanoyl-ACP hydro-lyase
   6-methyl-3-hydroxy-octanoyl-ACP -> H2O + 6-methyl-trans-oct-2-enoyl-ACP  (cytosol)
   Genes: unknown gene

63. 6-methyl-trans-oct-2-enoyl-ACPNAD+ oxidoreductase (A-specific)
   H+ + NADH + 6-methyl-trans-oct-2-enoyl-ACP -> NAD+ + 6-methyl-octanoyl-ACP  (cytosol)
   Genes: g.241367.CDS.3130

64. 6-methyl-octanoyl-ACPmalonyl-[acyl-carrier-protein] C-acyltransferase (decarboxylating)
   H+ + Malonyl-[acyl-carrier protein] + 6-methyl-octanoyl-ACP -> acyl carrier protein + CO2 + 8-methyl-3-oxo-decanoyl-ACP  (cytosol)
   Genes: g.241367.CDS.2827 and g.241367.CDS.2091

65. 8-methyl-3-oxo-decanoyl-ACPNADP+ oxidoreductase
   H+ + NADPH + 8-methyl-3-oxo-decanoyl-ACP <-> NADP+ + 8-methyl-3-hydroxy-decanoyl-ACP  (cytosol)
   Genes: g.241367.CDS.977 or g.241367.CDS.3322 or g.241367.CDS.1014 or g.241367.CDS.1631 or g.241367.CDS.2874 or g.241367.CDS.2176 or g.241367.CDS.2684

66. 8-methyl-3-hydroxy-decanoyl-ACP hydro-lyase
   8-methyl-3-hydroxy-decanoyl-ACP -> H2O + 8-methyl-trans-dec-2-enoyl-ACP  (cytosol)
   Genes: unknown gene

67. 8-methyl-trans-dec-2-enoyl-ACPNAD+ oxidoreductase (A-specific)
   H+ + NADH + 8-methyl-trans-dec-2-enoyl-ACP -> NAD+ + 8-methyl-decanoyl-ACP  (cytosol)
   Genes: g.241367.CDS.3130

68. 8-methyl-decanoyl-ACPmalonyl-[acyl-carrier-protein] C-acyltransferase (decarboxylating)
   H+ + Malonyl-[acyl-carrier protein] + 8-methyl-decanoyl-ACP -> acyl carrier protein + CO2 + 10-methyl-3-oxo-dodecanoyl-ACP  (cytosol)
   Genes: g.241367.CDS.2827 and g.241367.CDS.2091

69. 10-methyl-3-oxo-dodecanoyl-ACPNADP+ oxidoreductase
   H+ + NADPH + 10-methyl-3-oxo-dodecanoyl-ACP <-> NADP+ + 10-methyl-3-hydroxy-dodecanoyl-ACP  (cytosol)
   Genes: g.241367.CDS.2684 or g.241367.CDS.2874 or g.241367.CDS.1631 or g.241367.CDS.2176 or g.241367.CDS.3322 or g.241367.CDS.1014 or g.241367.CDS.977

70. 10-methyl-3-hydroxy-dodecanoyl-ACP hydro-lyase
   10-methyl-3-hydroxy-dodecanoyl-ACP -> H2O + 10-methyl-trans-dodec-2-enoyl-ACP  (cytosol)
   Genes: unknown gene

71. 10-methyl-trans-dodec-2-enoyl-ACPNAD+ oxidoreductase (A-specific)
   H+ + NADH + 10-methyl-trans-dodec-2-enoyl-ACP -> NAD+ + 10-methyl-dodecanoyl-ACP  (cytosol)
   Genes: g.241367.CDS.3130

72. 4-methyl-pentanoyl-ACPmalonyl-[acyl-carrier-protein] C-acyltransferase (decarboxylating)
   H+ + Malonyl-[acyl-carrier protein] + 4-methyl-pentanoyl-ACP -> acyl carrier protein + CO2 + 6-methyl-3-oxo-heptanoyl-ACP  (cytosol)
   Genes: g.241367.CDS.2827 and g.241367.CDS.2091

73. 6-methyl-3-oxo-heptanoyl-ACPNADP+ oxidoreductase
   H+ + NADPH + 6-methyl-3-oxo-heptanoyl-ACP <-> NADP+ + 6-methyl-3-hydroxy-heptanoyl-ACP  (cytosol)
   Genes: g.241367.CDS.977 or g.241367.CDS.1014 or g.241367.CDS.3322 or g.241367.CDS.2176 or g.241367.CDS.1631 or g.241367.CDS.2874 or g.241367.CDS.2684

74. 3-oxoacyl-[acyl-carrier-protein] synthase (n-C6:0), EC 2.3.1.86
   H+ + Malonyl-[acyl-carrier protein] + Butyryl-ACP (n-C4:0ACP) -> acyl carrier protein + CO2 + 3-Oxohexanoyl-[acyl-carrier protein]  (cytosol)
   Genes: (g.241367.CDS.2827 and g.241367.CDS.2091) or g.241367.CDS.2618

75. 3-oxoacyl-[acyl-carrier-protein] reductase (n-C6:0), EC 1.1.1.100, 2.3.1.-, 2.3.1.85
   H+ + NADPH + 3-Oxohexanoyl-[acyl-carrier protein] <-> NADP+ + (R)-3-Hydroxyhexanoyl-[acyl-carrier protein]  (cytosol)
   Genes: g.241367.CDS.2874 or g.241367.CDS.1631 or g.241367.CDS.2176 or g.241367.CDS.2684 or g.241367.CDS.977 or g.241367.CDS.3322 or g.241367.CDS.1014

76. 6-methyl-heptanoyl-ACPmalonyl-[acyl-carrier-protein] C-acyltransferase (decarboxylating)
   H+ + Malonyl-[acyl-carrier protein] + 6-methyl-heptanoyl-ACP -> acyl carrier protein + CO2 + 8-methyl-3-oxo-nonanoyl-ACP  (cytosol)
   Genes: g.241367.CDS.2827 and g.241367.CDS.2091

77. 8-methyl-3-oxo-nonanoyl-ACPNADP+ oxidoreductase
   H+ + NADPH + 8-methyl-3-oxo-nonanoyl-ACP <-> NADP+ + 8-methyl-3-hydroxy-nonanoyl-ACP  (cytosol)
   Genes: g.241367.CDS.1014 or g.241367.CDS.3322 or g.241367.CDS.977 or g.241367.CDS.2684 or g.241367.CDS.2176 or g.241367.CDS.1631 or g.241367.CDS.2874

78. 3-oxoacyl-[acyl-carrier-protein] synthase (n-C8:0), EC 2.3.1.86
   H+ + Malonyl-[acyl-carrier protein] + Hexanoyl-ACP (n-C6:0ACP) -> acyl carrier protein + CO2 + 3-Oxooctanoyl-[acyl-carrier protein]  (cytosol)
   Genes: (g.241367.CDS.2091 and g.241367.CDS.2827) or g.241367.CDS.2618

79. 3-oxoacyl-[acyl-carrier-protein] reductase (n-C8:0), EC 1.1.1.100, 2.3.1.-, 2.3.1.85
   H+ + NADPH + 3-Oxooctanoyl-[acyl-carrier protein] <-> NADP+ + (R)-3-Hydroxyoctanoyl-[acyl-carrier protein]  (cytosol)
   Genes: g.241367.CDS.3322 or g.241367.CDS.1014 or g.241367.CDS.977 or g.241367.CDS.2684 or g.241367.CDS.2874 or g.241367.CDS.1631 or g.241367.CDS.2176

80. 8-methyl-nonanoyl-ACPmalonyl-[acyl-carrier-protein] C-acyltransferase (decarboxylating)
   H+ + Malonyl-[acyl-carrier protein] + 8-methyl-nonanoyl-ACP -> acyl carrier protein + CO2 + 10-methyl-3-oxo-undecanoyl-ACP  (cytosol)
   Genes: g.241367.CDS.2091 and g.241367.CDS.2827

81. 10-methyl-3-oxo-undecanoyl-ACPNADP+ oxidoreductase
   H+ + NADPH + 10-methyl-3-oxo-undecanoyl-ACP <-> NADP+ + 10-methyl-3-hydroxy-undecanoyl-ACP  (cytosol)
   Genes: g.241367.CDS.977 or g.241367.CDS.1014 or g.241367.CDS.3322 or g.241367.CDS.2176 or g.241367.CDS.2874 or g.241367.CDS.1631 or g.241367.CDS.2684

82. beta-ketoacyl-ACP synthase, EC 2.3.1.-, 2.3.1.179, 2.3.1.180
   H+ + Malonyl-[acyl-carrier protein] + Acetyl-ACP -> acyl carrier protein + CO2 + Acetoacetyl-ACP  (cytosol)
   Genes: (g.241367.CDS.2091 and g.241367.CDS.2827) or g.241367.CDS.2618

83. 3-oxoacyl-[acyl-carrier-protein] reductase (n-C4:0), EC 1.1.1.100
   H+ + NADPH + Acetoacetyl-ACP <-> NADP+ + (3R)-3-Hydroxyacyl-[acyl-carrier protein]  (cytosol)
   Genes: g.241367.CDS.3322 or g.241367.CDS.1014 or g.241367.CDS.977 or g.241367.CDS.2684 or g.241367.CDS.1631 or g.241367.CDS.2874 or g.241367.CDS.2176

84. 3-hydroxy-palmetoyl-ACP synthesis
   2 H+ + NADPH + Malonyl-[acyl-carrier protein] + Myristoyl-ACP (n-C14:0ACP) -> NADP+ + acyl carrier protein + CO2 + R-3-hydroxypalmitoyl-[acyl-carrier protein]  (cytosol)

85. 10-methyl-trans-undec-2-enoyl-ACPNAD+ oxidoreductase (A-specific)
   H+ + NADH + 10-methyl-trans-undec-2-enoyl-ACP -> NAD+ + 10-methyl-undecanoyl-ACP  (cytosol)
   Genes: g.241367.CDS.3130

86. enoyl-[acyl-carrier-protein] reductase (NADH) (n-C12:0), EC 2.3.1.-
   H+ + NADH + trans-Dodec-2-enoyl-[acyl-carrier protein] -> NAD+ + Dodecanoyl-ACP (n-C12:0ACP)  (cytosol)
   Genes: g.241367.CDS.3130

87. enoyl-[acyl-carrier-protein] reductase (NADH) (n-C12:1), EC 1.3.1.9
   H+ + NADH + trans-3-cis-5-dodecenoyl-[acyl-carrier protein] -> NAD+ + cis-dodec-5-enoyl-[acyl-carrier protein] (n-C12:1)  (cytosol)

88. 12-methyl-trans-tridec-2-enoyl-ACPNAD+ oxidoreductase (A-specific)
   H+ + NADH + 12-methyl-trans-tridec-2-enoyl-ACP -> NAD+ + 12-methyl-tridecanoyl-ACP  (cytosol)
   Genes: g.241367.CDS.3130

89. enoyl-[acyl-carrier-protein] reductase (NADH) (n-C14:0), EC 2.3.1.-
   H+ + NADH + trans-Tetradec-2-enoyl-[acyl-carrier protein] -> NAD+ + Myristoyl-ACP (n-C14:0ACP)  (cytosol)
   Genes: g.241367.CDS.3130

90. enoyl-[acyl-carrier-protein] reductase (NADH) (n-C14:1), EC 1.3.1.9
   H+ + NADH + trans-3-cis-7-myristoleoyl-[acyl-carrier protein] -> NAD+ + cis-tetradec-7-enoyl-[acyl-carrier protein] (n-C14:1)  (cytosol)

91. 14-methyl-trans-pentadec-2-enoyl-ACPNAD+ oxidoreductase (A-specific)
   H+ + NADH + 14-methyl-trans-pentadec-2-enoyl-ACP -> NAD+ + 14-methyl-pentadecanoyl-ACP  (cytosol)
   Genes: g.241367.CDS.3130

92. enoyl-[acyl-carrier-protein] reductase (NADH) (n-C16:0), EC 1.3.1.9
   H+ + NADH + trans-Hexadec-2-enoyl-[acyl-carrier protein] -> NAD+ + Palmitoyl-ACP (n-C16:0ACP)  (cytosol)
   Genes: g.241367.CDS.3130

93. enoyl-[acyl-carrier-protein] reductase (NADH) (n-C16:1), EC 1.3.1.9
   H+ + NADH + trans-3-cis-9-palmitoleoyl-[acyl-carrier protein] -> NAD+ + cis-hexadec-9-enoyl-[acyl-carrier protein] (n-C16:1)  (cytosol)

94. enoyl-[acyl-carrier-protein] reductase (NADH) (n-C18:0), EC 1.3.1.9
   H+ + NADH + trans-octadec-2-enoyl-[acyl-carrier protein] -> NAD+ + Octadecanoyl-ACP (n-C18:0ACP)  (cytosol)
   Genes: g.241367.CDS.3130

95. enoyl-[acyl-carrier-protein] reductase (NADH) (n-C18:1), EC 1.3.1.9
   H+ + NADH + trans-3-cis-11-vacceoyl-[acyl-carrier protein] -> NAD+ + cis-octadec-11-enoyl-[acyl-carrier protein] (n-C18:1)  (cytosol)

96. enoyl-[acyl-carrier-protein] reductase (NADH) (n-C4:0), EC 2.3.1.-
   H+ + NADH + But-2-enoyl-[acyl-carrier protein] -> NAD+ + Butyryl-ACP (n-C4:0ACP)  (cytosol)
   Genes: g.241367.CDS.3130

97. 4-methyl-trans-pent-2-enoyl-ACPNAD+ oxidoreductase (A-specific)
   H+ + NADH + 4-methyl-trans-pent-2-enoyl-ACP -> NAD+ + 4-methyl-pentanoyl-ACP  (cytosol)
   Genes: g.241367.CDS.3130

98. enoyl-[acyl-carrier-protein] reductase (NADH) (n-C6:0), EC 2.3.1.-
   H+ + NADH + trans-Hex-2-enoyl-[acyl-carrier protein] -> NAD+ + Hexanoyl-ACP (n-C6:0ACP)  (cytosol)
   Genes: g.241367.CDS.3130

99. 6-methyl-trans-hept-2-enoyl-ACPNAD+ oxidoreductase (A-specific)
   H+ + NADH + 6-methyl-trans-hept-2-enoyl-ACP -> NAD+ + 6-methyl-heptanoyl-ACP  (cytosol)
   Genes: g.241367.CDS.3130

100. enoyl-[acyl-carrier-protein] reductase (NADH) (n-C8:0), EC 2.3.1.-
   H+ + NADH + trans-Oct-2-enoyl-[acyl-carrier protein] -> NAD+ + Octanoyl-ACP (n-C8:0ACP)  (cytosol)
   Genes: g.241367.CDS.3130

101. 8-methyl-trans-non-2-enoyl-ACPNAD+ oxidoreductase (A-specific)
   H+ + NADH + 8-methyl-trans-non-2-enoyl-ACP -> NAD+ + 8-methyl-nonanoyl-ACP  (cytosol)
   Genes: g.241367.CDS.3130

102. 3-hydroxyacyl-CoA dehydratase (3-hydroxyisobutyryl-CoA), EC 4.2.1.17
   H2O + 2-Methylprop-2-enoyl-CoA -> (S)-3-Hydroxyisobutyryl-CoA  (cytosol)
   Genes: g.241367.CDS.2383 or g.241367.CDS.2413 or g.241367.CDS.4112

103. 2-Methylprop-2-enoyl-CoA (2-Methylbut-2-enoyl-CoA)
   H2O + 2-methylcrotonoyl-CoA(4-) <-> (2S,3S)-3-hydroxy-2-methylbutanoyl-CoA(4-)  (cytosol)
   Genes: g.241367.CDS.2383 or g.241367.CDS.2413 or g.241367.CDS.4112

104. 3-hydroxyacyl-CoA dehydrogenase (2-Methylacetoacetyl-CoA), EC 1.1.1.178, 1.1.1.35
   NAD+ + (2S,3S)-3-hydroxy-2-methylbutanoyl-CoA(4-) <-> H+ + NADH + 2-methylacetoacetyl-CoA(4-)  (cytosol)
   Genes: (unknown gene and (g.241367.CDS.2383 or g.241367.CDS.2413)) or (g.241367.CDS.2413 or g.241367.CDS.2383)

105. 3-hydroxyacyl-CoA dehydrogenase (acetoacetyl-CoA), EC 1.1.1.35
   H+ + NADH + Acetoacetyl-CoA <-> NAD+ + (S)-3-hydroxybutanoyl-CoA(4-)  (cytosol)
   Genes: (unknown gene and (g.241367.CDS.2383 or g.241367.CDS.2413)) or (g.241367.CDS.2413 or g.241367.CDS.2383)

106. 3-hydroxyacyl-CoA dehydratase (3-hydroxybutanoyl-CoA), EC 4.2.1.150, 4.2.1.17, 4.2.1.55
   (S)-3-hydroxybutanoyl-CoA(4-) <-> H2O + crotonoyl-CoA(4-)  (cytosol)
   Genes: g.241367.CDS.2383 or g.241367.CDS.4112 or g.241367.CDS.2413

107. 3-hydroxyacyl-CoA dehydrogenase (3-oxohexanoyl-CoA), EC 1.1.1.211, 1.1.1.35
   H+ + NADH + 3-Oxohexanoyl-CoA <-> NAD+ + (S)-3-Hydroxyhexanoyl-CoA  (cytosol)
   Genes: ((g.241367.CDS.2383 or g.241367.CDS.2413) and unknown gene) or (g.241367.CDS.2413 or g.241367.CDS.2383)

108. 3-hydroxyacyl-CoA dehydrogenase (3-oxooctanoyl-CoA), EC 1.1.1.211, 1.1.1.35
   H+ + NADH + 3-Oxooctanoyl-CoA <-> NAD+ + (S)-3-Hydroxyoctanoyl-CoA  (cytosol)
   Genes: (unknown gene and (g.241367.CDS.2383 or g.241367.CDS.2413)) or (g.241367.CDS.2413 or g.241367.CDS.2383)

109. 3-hydroxyacyl-CoA dehydratase (3-hydroxyoctanoyl-CoA), EC 4.2.1.17, 4.2.1.74
   (S)-3-Hydroxyoctanoyl-CoA <-> H2O + trans-Oct-2-enoyl-CoA  (cytosol)
   Genes: g.241367.CDS.2383 or g.241367.CDS.4112 or g.241367.CDS.2413

110. 3-hydroxyacyl-CoA dehydrogenase (3-oxodecanoyl-CoA), EC 1.1.1.211, 1.1.1.35
   H+ + NADH + 3-Oxodecanoyl-CoA <-> NAD+ + (S)-3-Hydroxydecanoyl-CoA  (cytosol)
   Genes: ((g.241367.CDS.2383 or g.241367.CDS.2413) and unknown gene) or (g.241367.CDS.2383 or g.241367.CDS.2413)

111. 3-hydroxyacyl-CoA dehydratase (3-hydroxydecanoyl-CoA), EC 4.2.1.17, 4.2.1.74
   (S)-3-Hydroxydecanoyl-CoA <-> H2O + trans-Dec-2-enoyl-CoA  (cytosol)
   Genes: g.241367.CDS.4112 or g.241367.CDS.2413 or g.241367.CDS.2383

112. 3-hydroxyacyl-CoA dehydrogenase (3-oxododecanoyl-CoA), EC 1.1.1.211, 1.1.1.35
   H+ + NADH + 3-Oxododecanoyl-CoA <-> NAD+ + (S)-3-Hydroxydodecanoyl-CoA  (cytosol)
   Genes: ((g.241367.CDS.2383 or g.241367.CDS.2413) and unknown gene) or (g.241367.CDS.2413 or g.241367.CDS.2383)

113. 3-hydroxyacyl-CoA dehydratase (3-hydroxydodecanoyl-CoA), EC 4.2.1.17, 4.2.1.74
   (S)-3-Hydroxydodecanoyl-CoA <-> H2O + trans-Dodec-2-enoyl-CoA  (cytosol)
   Genes: g.241367.CDS.2383 or g.241367.CDS.2413 or g.241367.CDS.4112

114. 3-hydroxyacyl-CoA dehydrogenase (3-oxotetradecanoyl-CoA), EC 1.1.1.211, 1.1.1.35
   H+ + NADH + 3-Oxotetradecanoyl-CoA <-> NAD+ + (S)-3-Hydroxytetradecanoyl-CoA  (cytosol)
   Genes: (unknown gene and (g.241367.CDS.2383 or g.241367.CDS.2413)) or (g.241367.CDS.2413 or g.241367.CDS.2383)

115. 3-hydroxyacyl-CoA dehydratase (3-hydroxytetradecanoyl-CoA), EC 4.2.1.17, 4.2.1.74
   (S)-3-Hydroxytetradecanoyl-CoA <-> H2O + trans-Tetradec-2-enoyl-CoA  (cytosol)
   Genes: g.241367.CDS.2413 or g.241367.CDS.4112 or g.241367.CDS.2383

116. 3-hydroxyacyl-CoA dehydrogenase (3-oxohexadecanoyl-CoA), EC 1.1.1.211, 1.1.1.35
   H+ + NADH + 3-oxopalmitoyl-CoA(4-) <-> NAD+ + (S)-3-Hydroxyhexadecanoyl-CoA  (cytosol)
   Genes: ((g.241367.CDS.2383 or g.241367.CDS.2413) and unknown gene) or (g.241367.CDS.2383 or g.241367.CDS.2413)

117. 3-hydroxyacyl-CoA dehydratase (3-hydroxyhexadecanoyl-CoA), EC 4.2.1.17, 4.2.1.74
   (S)-3-Hydroxyhexadecanoyl-CoA <-> H2O + trans-Hexadec-2-enoyl-CoA  (cytosol)
   Genes: g.241367.CDS.4112 or g.241367.CDS.2413 or g.241367.CDS.2383

118. 3-hydroxyadipyl-CoA dehydrogenase (NADH), EC 1.1.1.157, 1.1.1.35
   NAD+ + (3S)-3-Hydroxyadipyl-CoA -> H+ + NADH + 3-Oxoadipyl-CoA  (cytosol)
   Genes: (unknown gene and (g.241367.CDS.2413 or g.241367.CDS.2383)) or (g.241367.CDS.2413 or g.241367.CDS.2383)

Subsystem: Fatty acid synthesis